Serinicoccus-marinus (paromita98/RECONSTRUCTION-OF-GENOME-SCALE-METABOLIC-MODEL): thiamine salvage IV (yeast)
Organism: Serinicoccus marinus
8 reactions.

reaction | equation | compartment | EC | gene rule | PMID
rxn00440_c0: ATP:thiamine diphosphotransferase | ATP + Thiamin → H+ + TPP + AMP | cytosol | 2.7.6.2 | - | -
rxn00437_c0: ATP:thiamine-diphosphate phosphotransferase | TPP + ATP → ADP + Thiamin triphosphate | cytosol | 2.7.6.2 | - | -
rxn01537_c0: Thiamin hydrolase | H2O + Thiamin → H+ + Toxopyrimidine + 4-Methyl-5--2-hydroxyethyl-thiazole | cytosol | 3.5.99.2 | - | -
rxn02484_c0: ATP:4-amino-5-hydroxymethyl-2-methylpyrimidine 5-phosphotransferase | ATP + Toxopyrimidine → H+ + ADP + 4-Amino-5-phosphomethyl-2-methylpyrimidine | cytosol | 2.7.1.49 | - | -
rxn03108_c0: ATP:4-amino-2-methyl-5-phosphomethylpyrimidine phosphotransferase | H+ + ATP + 4-Amino-5-phosphomethyl-2-methylpyrimidine ⇌ ADP + 4-Amino-2-methyl-5-diphosphomethylpyrimidine | cytosol | 2.7.4.7 | - | -
rxn02305_c0: 2-methyl-4-amino-5-hydroxymethylpyrimidine-diphosphate:4-methyl-5-(2-phosphoethyl)-thiazole 2-methyl-4-aminopyridine-5-methenyltransferase | 4-Methyl-5--2-phosphoethyl-thiazole + 4-Amino-2-methyl-5-diphosphomethylpyrimidine → PPi + Thiamine phosphate | cytosol | 2.5.1.3 | - | -
rxn23042_c0: thiamine-phosphate diphosphorylase | H+ + 4-Amino-2-methyl-5-diphosphomethylpyrimidine + 2-(2-Carboxy-4-methylthiazol-5-yl)ethyl phosphate → PPi + CO2 + Thiamine phosphate | cytosol | 2.5.1.3 | - | -
rxn03075_c0: ATP:4-methyl-5-(2-hydroxyethyl)-thiazole 2-phosphotransferase | ATP + 4-Methyl-5--2-hydroxyethyl-thiazole → H+ + ADP + 4-Methyl-5--2-phosphoethyl-thiazole | cytosol | 2.7.1.50 | - | -